Folate metabolism in Escherichia coli BCE008 MS 13
Subsystem of AGORA2 Escherichia coli BCE008 MS 13, a genome-scale metabolic model of Escherichia coli BCE008 MS 13, version 2.01. It holds 29 reactions and 33 genes.

1. 4-amino-4-deoxychorismate synthase (ADCS), EC 2.6.1.85
   chorismate + L-glutamine → 4-amino-4-deoxychorismate + L-glutamate  (cytosol)
   Genes: 1116471.3.2227_22.peg or 1116471.3.4144_21.peg

2. 4-aminobenzoate synthase (ADCL), EC 4.1.3.38
   4-amino-4-deoxychorismate → 4-Aminobenzoate + H+ + Pyruvate  (cytosol)
   Genes: 1116471.3.1330.peg

3. dihydropteroate synthase (DHPS), EC 2.5.1.15
   2-Amino-4-hydroxy-6-hydroxymethyl-7,8-dihydropteridine + 4-Aminobenzoate → Dihydropteroate + H2O  (cytosol)
   Genes: (ECBCE008MS13_RS05760 or WP_000764731.1) or WP_000445231.1

4. dihydrofolate synthase (DHFS), EC 6.3.2.12
   ATP + Dihydropteroate + L-glutamate → ADP + 7,8-Dihydrofolate + H+ + phosphate  (cytosol)
   Genes: 1116471.3.2795_11_19.peg

5. dihydrofolate reductase (DHFOR2), EC 1.5.1.3
   7,8-Dihydrofolate + NADP+ ⇌ Folate + NADPH  (cytosol)
   Genes: ECBCE008MS13_RS14750 or (WP_000624375.1 or ECBCE008MS13_RS22450 or ECBCE008MS13_RS0125355)

6. Dihydrofolate Reductase (DHFR), EC 1.5.1.3
   7,8-Dihydrofolate + H+ + NADPH ⇌ NADP+ + 5,6,7,8-Tetrahydrofolate  (cytosol)
   Genes: 1116471.3.231_12.peg

7. 5-Formyltetrahydrofolate:L-glutamate N-formiminotransferase (5MTHFGLUNFT)
   5-formyltetrahydrofolate(2-) + L-glutamate ⇌ H+ + N-Formyl-L-glutamate + 5,6,7,8-Tetrahydrofolate  (cytosol)
   Genes: WP_001402578.1 or ECBCE008MS13_RS05250

8. TetrahydrofolateL-glutamate gamma-ligase (ADP-forming) (FPGS_tm), EC 6.3.2.17
   ATP + L-glutamate + 5,6,7,8-Tetrahydrofolate → ADP + H+ + phosphate + Tetrahydrofolyl-[Glu](2)  (cytosol)
   Genes: 1116471.3.2795_11_19.peg

9. Glutamate formiminotransferase (EC 2.1.2.5) @ Glutamate formyltransferase (GLUFORT)
   5-Formiminotetrahydrofolate + L-glutamate ⇌ N-Formimidoyl-L-glutamate + H+ + 5,6,7,8-Tetrahydrofolate  (cytosol)
   Genes: WP_001402578.1 or ECBCE008MS13_RS05250

10. Glycine Cleavage System (GLYCL), EC 2.1.2.10
   Glycine + NAD+ + 5,6,7,8-Tetrahydrofolate → CO2 + 5,10-Methylenetetrahydrofolate + NADH + Ammonium  (cytosol)
   Genes: ECBCE008MS13_RS10065 or WP_001028614.1

11. methylenetetrahydrofolate reductase NADPH2 (METFR), EC 1.5.1.20
   5-Methyltetrahydrofolate + NADP+ ⇌ 2 H+ + 5,10-Methylenetetrahydrofolate + NADPH  (cytosol)
   Genes: WP_000007523.1 or ECBCE008MS13_RS01710

12. Methylenetetrahydrofolate Dehydrogenase (NADP) (MTHFD), EC 1.5.1.5
   5,10-Methylenetetrahydrofolate + NADP+ ⇌ 5,10-Methenyltetrahydrofolate + NADPH  (cytosol)
   Genes: ECBCE008MS13_RS20445 and ECBCE008MS13_RS20445

13. aminomethyltransferase (FOMETR)
   5-formyltetrahydrofolate(2-) + H+ ⇌ H2O + 5,10-Methenyltetrahydrofolate  (cytosol)
   Genes: ECBCE008MS13_RS10065 or WP_001028614.1

14. Methenyltetrahydrofolate Cyclohydrolase (MTHFC), EC 3.5.4.9
   H2O + 5,10-Methenyltetrahydrofolate ⇌ 10-Formyltetrahydrofolate + H+  (cytosol)
   Genes: ECBCE008MS13_RS20445 and ECBCE008MS13_RS20445

15. Folylpolyglutamate Synthetase (10Fthf) (FPGS7), EC 6.3.2.17
   10-Formyltetrahydrofolate + ATP + 4 L-glutamate → 10-formyltetrahydrofolate-[Glu](5) + ADP + 3 H2O + H+ + phosphate  (cytosol)
   Genes: ECBCE008MS13_RS10930 and ECBCE008MS13_RS10930

16. formyltetrahydrofolate deformylase (FTHFD), EC 3.5.1.10
   10-Formyltetrahydrofolate + H2O → Formate + H+ + 5,6,7,8-Tetrahydrofolate  (cytosol)
   Genes: WP_000555849.1 or ECBCE008MS13_RS16920

17. rxn03005 (THFHL)
   N2-Formyl-N1-(5-phospho-D-ribosyl)glycinamide + 2 H+ + 5,6,7,8-Tetrahydrofolate ⇌ N1-(5-Phospho-D-ribosyl)glycinamide + H2O + 5,10-Methenyltetrahydrofolate  (cytosol)
   Genes: ECBCE008MS13_RS10065 or WP_001028614.1

18. dihydropteroate synthase (FOLD3), EC 2.5.1.15
   2-Amino-4-hydroxy-6-hydroxymethyl-7,8-dihydropteridine diphosphate + 4-Aminobenzoate → Dihydropteroate + Diphosphate  (cytosol)
   Genes: 1116471.3.3964.peg

19. alkaline phosphatase (Dihydroneopterin) (AKP1), EC 3.1.3.1
   7,8-dihydroneopterin 3-triphosphate(4-) + 3 H2O → Dihydroneopterin + 2 H+ + 3 phosphate  (cytosol)
   Genes: ECBCE008MS13_RS21125 or WP_001408452.1

20. dihydroneopterin aldolase (DHNPA), EC 4.1.2.25
   Dihydroneopterin → 2-Amino-4-hydroxy-6-hydroxymethyl-7,8-dihydropteridine + glycolaldehyde  (cytosol)
   Genes: 1116471.3.3830_7.peg

21. 2-amino-4-hydroxy-6-hydroxymethyldihydropteridine diphosphokinase (HPPK), EC 2.7.6.3
   2-Amino-4-hydroxy-6-hydroxymethyl-7,8-dihydropteridine + ATP → 2-Amino-4-hydroxy-6-hydroxymethyl-7,8-dihydropteridine diphosphate + AMP + H+  (cytosol)
   Genes: 1116471.3.328.peg

22. Meso-diaminopimelate D-dehydrogenase (DAPMDH), EC 1.4.1.16
   meso-2,6-Diaminoheptanedioate + H2O + NADP+ ⇌ H+ + L-2-Amino-6-oxopimelate + NADPH + Ammonium  (cytosol)
   Genes: 1116471.3.3579.peg

23. Dihydroneopterin triphosphate pyrophosphatase (DNTPPA), EC 3.6.1.-
   7,8-dihydroneopterin 3-triphosphate(4-) + H2O → Dihydroneopterin monophosphate + H+ + Diphosphate  (cytosol)

24. Dihydroneopterin monophosphate dephosphorylase (DNMPPA), EC 3.6.1.-
   Dihydroneopterin monophosphate + H2O → Dihydroneopterin + phosphate  (cytosol)

25. 5-Formethyltetrahydrofolate Cyclo-Ligase (FTHFCL), EC 6.3.3.2
   5-formyltetrahydrofolate(2-) + ATP → ADP + 5,10-Methenyltetrahydrofolate + phosphate  (cytosol)
   Genes: ECBCE008MS13_RS07070 or WP_001411107.1

26. GTP 7, 8-8, 9-Dihydrolase (r0120), EC 3.5.4.16
   GTP + H2O → Formamidopyrimidine nucleoside triphosphate  (cytosol)
   Genes: ECBCE008MS13_RS11710 or (ECBCE008MS13_RS03125 or WP_001411747.1)

27. Formamidopyrimidine Nucleoside Triphosphate 7, 8-8, 9-Dihydrolase (r0775), EC 3.5.4.16
   Formamidopyrimidine nucleoside triphosphate + H2O → 2,5-Diaminopyrimidine nucleoside triphosphate + Formate + H+  (cytosol)
   Genes: ECBCE008MS13_RS11710 or (ECBCE008MS13_RS03125 or WP_001411747.1)

28. GTP 7, 8-8, 9-Dihydrolase (r0777), EC 3.5.4.16
   2,5-Diaminopyrimidine nucleoside triphosphate → 2,5-Diamino-6-(5-triphosphoryl-3,4-trihydroxy-2-oxopentyl)- amino-4-oxopyrimidine  (cytosol)
   Genes: ECBCE008MS13_RS11710 or (ECBCE008MS13_RS03125 or WP_001411747.1)

29. 2-Amino-4-Hydroxy-6- (Erythro-1, 2, 3-Trihydroxypropyl) Dihydropteridine Triphosphate 7, 8-8, 9-Dihydrolase (r0708), EC 3.5.4.16
   7,8-dihydroneopterin 3-triphosphate(4-) + H2O → 2,5-Diamino-6-(5-triphosphoryl-3,4-trihydroxy-2-oxopentyl)- amino-4-oxopyrimidine  (cytosol)
   Genes: ECBCE008MS13_RS11710 or (ECBCE008MS13_RS03125 or WP_001411747.1)

Genes: WP_001402578.1, ECBCE008MS13_RS05250, 1116471.3.1330.peg, 1116471.3.2227_22.peg, 1116471.3.4144_21.peg, ECBCE008MS13_RS21125, WP_001408452.1, 1116471.3.3579.peg, ECBCE008MS13_RS14750, WP_000624375.1, ECBCE008MS13_RS22450, ECBCE008MS13_RS0125355, 1116471.3.231_12.peg, 1116471.3.2795_11_19.peg, 1116471.3.3830_7.peg, ECBCE008MS13_RS05760, WP_000764731.1, WP_000445231.1, 1116471.3.3964.peg, ECBCE008MS13_RS10065, WP_001028614.1, ECBCE008MS13_RS10930, ECBCE008MS13_RS07070, WP_001411107.1, WP_000555849.1, ECBCE008MS13_RS16920, 1116471.3.328.peg, WP_000007523.1, ECBCE008MS13_RS01710, ECBCE008MS13_RS20445, ECBCE008MS13_RS11710, ECBCE008MS13_RS03125, WP_001411747.1